The Consensus Genome-Scale Metabolic Model of Yeast (hongzhonglu/digital_cell_course): N-glycan biosynthesis
Organism: Saccharomyces cerevisiae S288C
6 reactions and 17 genes.

1. alpha 1,2-mannosyltransferase, EC 2.4.1.-
   beta-D-mannosyldiacetylchitobiosyldiphosphodolichol + GDP-alpha-D-mannose + H+ -> alpha-D-mannosyl-beta-D-mannosyldiacetylchitobiosyldiphosphodolichol + GDP  (Golgi)
   Genes: KTR4 or KTR3 or KRE2 or YUR1 or KTR2 or KTR5 or KTR1 or KTR6
   Evidence: PMID 14752117, 21623372, 8631921, 9020857
   Note: model.S(604,171) curated (PR #222)

2. dolichyl-phosphate D-mannosyltransferase, EC 2.4.1.83
   dolichyl phosphate [cytoplasm] + GDP-alpha-D-mannose [cytoplasm] -> dolichyl D-mannosyl phosphate [endoplasmic reticulum] + GDP [cytoplasm] + H+ [cytoplasm]
   Genes: DPM1
   Note: model.S(601,318) curated (PR #222)

3. dolichyl-phosphate-mannose--protein mannosyltransferase, EC 2.4.1.109
   dolichyl D-mannosyl phosphate -> dolichyl phosphate + mannan  (endoplasmic reticulum)
   Genes: (PMT2 and PMT1) or PMT5 or PMT4 or PMT3
   Note: model.S(602,319) curated (PR #222)

4. UDP-N-acetyl-D-glucosamine:dolichyl-phosphate N-acetyl-D-glucosamine phosphotransferase, EC 2.7.8.15
   dolichyl phosphate + UDP-N-acetyl-alpha-D-glucosamine <-> N-Acetyl-D-glucosaminyldiphosphodolichol + UMP  (endoplasmic reticulum)
   Genes: ALG7
   Note: added after new annotation (PR #142)

5. UDPglucose:dolichyl-phosphate beta-D-glucosyltransferase, EC 2.4.1.117
   dolichyl phosphate + UDP-D-glucose <-> 2 H+ + UDP + Dolichyl beta-D-glucosyl phosphate  (endoplasmic reticulum)
   Genes: ALG5
   Note: added after new annotation (PR #142) | MetaNetX ID curated (PR #220) | model.S(602,3689) curated (PR #222)

6. Mannosyl-oligosaccharide glucosidase (EC 3.2.1.106) (Processing A-glucosidase I) (Glucosidase I)
   H2O + G00009 <-> G00171 + D-glucose  (endoplasmic reticulum)
   Genes: CWH41
   Note: added after new annotation (PR #142)

Genes: KTR4, KTR3, KRE2, YUR1, KTR2, KTR5, KTR1, KTR6, DPM1, PMT2, PMT1, PMT5, PMT4, PMT3, ALG7, CWH41, ALG5